# Metabolic pathways - Trichoderma atroviride (part 2 of 10)
KEGG pathway tatv01100
Organism: Trichoderma atroviride (Eukaryotes > Fungi > Ascomycetes > Sordariomycetes)
Projected from a reference pathway through KEGG orthologs, so not all of it need apply to this organism.

[De novo purine biosynthesis, PRPP + glutamine => IMP (module M00048, complete in this genome)]
* Alternative to steps 6-7: Aminoimidazole ribotide <=> 1-(5-Phospho-D-ribosyl)-5-amino-4-imidazolecarboxylate. 1-(5-Phospho-D-ribosyl)-5-amino-4-imidazolecarboxylate <=> Aminoimidazole ribotide + CO2 (R04209, EC 4.1.1.21). Catalysed by phosphoribosylaminoimidazole carboxylase: TrAtP1_002451 (90959042).
8. 1-(5-Phospho-D-ribosyl)-5-amino-4-imidazolecarboxylate <=> 1-(5'-Phosphoribosyl)-5-amino-4-(N-succinocarboxamide)-imidazole. ATP + 1-(5-Phospho-D-ribosyl)-5-amino-4-imidazolecarboxylate + L-Aspartate <=> ADP + Orthophosphate + 1-(5'-Phosphoribosyl)-5-amino-4-(N-succinocarboxamide)-imidazole (R04591, EC 6.3.2.6). Catalysed by phosphoribosylaminoimidazole-succinocarboxamide synthase: TrAtP1_000807 (25781060).
9. 1-(5'-Phosphoribosyl)-5-amino-4-(N-succinocarboxamide)-imidazole <=> 1-(5'-Phosphoribosyl)-5-amino-4-imidazolecarboxamide. 1-(5'-Phosphoribosyl)-5-amino-4-(N-succinocarboxamide)-imidazole <=> Fumarate + 1-(5'-Phosphoribosyl)-5-amino-4-imidazolecarboxamide (R04559, EC 4.3.2.2). Catalysed by adenylosuccinate lyase: TrAtP1_010323 (25775681).
10. 1-(5'-Phosphoribosyl)-5-amino-4-imidazolecarboxamide <=> 1-(5'-Phosphoribosyl)-5-formamido-4-imidazolecarboxamide. 10-Formyltetrahydrofolate + 1-(5'-Phosphoribosyl)-5-amino-4-imidazolecarboxamide <=> Tetrahydrofolate + 1-(5'-Phosphoribosyl)-5-formamido-4-imidazolecarboxamide (R04560, EC 2.1.2.3). Catalysed by phosphoribosylaminoimidazolecarboxamide formyltransferase / IMP cyclohydrolase: TrAtP1_007861 (25775370).
11. 1-(5'-Phosphoribosyl)-5-formamido-4-imidazolecarboxamide <=> IMP. IMP + H2O <=> 1-(5'-Phosphoribosyl)-5-formamido-4-imidazolecarboxamide (R01127, EC 3.5.4.10). Catalysed by phosphoribosylaminoimidazolecarboxamide formyltransferase / IMP cyclohydrolase: TrAtP1_007861.

[Glycolysis (Embden-Meyerhof pathway), glucose => pyruvate (module M00001, complete in this genome)]
1. alpha-D-Glucose <=> alpha-D-Glucose 6-phosphate. ATP + alpha-D-Glucose <=> ADP + alpha-D-Glucose 6-phosphate (R01786, EC 2.7.1.1). Catalysed by hexokinase: TrAtP1_008775 (25778004), TrAtP1_012482 (25779136), TrAtP1_000777 (25781055).
2. alpha-D-Glucose 6-phosphate <=> D-Fructose 6-phosphate. Reaction R13199 (TrAtP1_013201), as in step 9 of module M00004.
3. D-Fructose 6-phosphate <=> D-Fructose 1,6-bisphosphate. ATP + D-Fructose 6-phosphate <=> ADP + D-Fructose 1,6-bisphosphate (R00756, EC 2.7.1.11). Catalysed by 6-phosphofructokinase 1: TrAtP1_012822 (25775602).
4. D-Fructose 1,6-bisphosphate <=> Glycerone phosphate + D-Glyceraldehyde 3-phosphate (R01068, EC 4.1.2.13). Catalysed by fructose-bisphosphate aldolase, class II: TrAtP1_002971 (25781454), TrAtP1_008837 (25784017).
5. Glycerone phosphate <=> D-Glyceraldehyde 3-phosphate. D-Glyceraldehyde 3-phosphate <=> Glycerone phosphate (R01015, EC 5.3.1.1). Catalysed by triosephosphate isomerase (TIM): TrAtP1_004836 (25775124), TrAtP1_003044 (25777920).
6. D-Glyceraldehyde 3-phosphate <=> 3-Phospho-D-glyceroyl phosphate. D-Glyceraldehyde 3-phosphate + Orthophosphate + NAD+ <=> 3-Phospho-D-glyceroyl phosphate + NADH + H+ (R01061, EC 1.2.1.12). Catalysed by glyceraldehyde 3-phosphate dehydrogenase (phosphorylating): TrAtP1_000413 (25780881).
7. 3-Phospho-D-glyceroyl phosphate <=> 3-Phospho-D-glycerate. ATP + 3-Phospho-D-glycerate <=> ADP + 3-Phospho-D-glyceroyl phosphate (R01512, EC 2.7.2.3). Catalysed by phosphoglycerate kinase: TrAtP1_003155 (25775838).
8. 3-Phospho-D-glycerate <=> 2-Phospho-D-glycerate. 2-Phospho-D-glycerate <=> 3-Phospho-D-glycerate (R01518, EC 5.4.2.12). Catalysed by 2,3-bisphosphoglycerate-independent phosphoglycerate mutase: TrAtP1_008387 (25781659).
9. 2-Phospho-D-glycerate <=> Phosphoenolpyruvate. 2-Phospho-D-glycerate <=> Phosphoenolpyruvate + H2O (R00658, EC 4.2.1.11). Catalysed by enolase 1/2/3: TrAtP1_002624 (25780341), TrAtP1_007983 (25780767).
10. Phosphoenolpyruvate <=> Pyruvate. ATP + Pyruvate <=> ADP + Phosphoenolpyruvate (R00200, EC 2.7.1.40). Catalysed by pyruvate kinase: TrAtP1_006115 (25776534).

[Leucine degradation, leucine => acetoacetate + acetyl-CoA (module M00036, complete in this genome)]
1. L-Leucine <=> 4-Methyl-2-oxopentanoate. L-Leucine + 2-Oxoglutarate <=> 4-Methyl-2-oxopentanoate + L-Glutamate (R01090, EC 2.6.1.42). Catalysed by branched-chain amino acid aminotransferase: TrAtP1_007622, TrAtP1_007096, TrAtP1_007675, TrAtP1_011794, TrAtP1_013250.
2. 4-Methyl-2-oxopentanoate + Enzyme N6-(lipoyl)lysine => [Dihydrolipoyllysine-residue (2-methylpropanoyl)transferase] S-(3-methylbutanoyl)dihydrolipoyllysine. 4-Methyl-2-oxopentanoate + Thiamin diphosphate <=> 3-Methyl-1-hydroxybutyl-ThPP + CO2 (R07601, EC 1.2.4.4). Catalysed by 2-oxoisovalerate dehydrogenase E1 component subunit alpha: TrAtP1_003843 (25778986); 2-oxoisovalerate dehydrogenase E1 component subunit beta: TrAtP1_008818 (25785439). Then: 3-Methyl-1-hydroxybutyl-ThPP + Enzyme N6-(lipoyl)lysine <=> [Dihydrolipoyllysine-residue (2-methylpropanoyl)transferase] S-(3-methylbutanoyl)dihydrolipoyllysine + Thiamin diphosphate (R07602, EC 1.2.4.4). Catalysed by 2-oxoisovalerate dehydrogenase E1 component subunit alpha: TrAtP1_003843; 2-oxoisovalerate dehydrogenase E1 component subunit beta: TrAtP1_008818.
3. [Dihydrolipoyllysine-residue (2-methylpropanoyl)transferase] S-(3-methylbutanoyl)dihydrolipoyllysine <=> 3-Methylbutanoyl-CoA + Enzyme N6-(dihydrolipoyl)lysine. 3-Methylbutanoyl-CoA + Enzyme N6-(dihydrolipoyl)lysine <=> CoA + [Dihydrolipoyllysine-residue (2-methylpropanoyl)transferase] S-(3-methylbutanoyl)dihydrolipoyllysine (R04097, EC 2.3.1.168). Catalysed by 2-oxoisovalerate dehydrogenase E2 component (dihydrolipoyl transacylase): TrAtP1_007857 (25777607).
4. Enzyme N6-(dihydrolipoyl)lysine <=> Enzyme N6-(lipoyl)lysine. Enzyme N6-(dihydrolipoyl)lysine + NAD+ <=> Enzyme N6-(lipoyl)lysine + NADH + H+ (R07618, EC 1.8.1.4). Catalysed by dihydrolipoyl dehydrogenase: TrAtP1_008063 (25781609).
5. From the product of step 3: 3-Methylbutanoyl-CoA <=> 3-Methylcrotonyl-CoA. 3-Methylbutanoyl-CoA + FAD <=> 3-Methylcrotonyl-CoA + FADH2 (R04095, EC 1.3.8.4, 1.3.8.7). Catalysed by acyl-CoA dehydrogenase: TrAtP1_008216; isovaleryl-CoA dehydrogenase: TrAtP1_008935 (25781755).
6. 3-Methylcrotonyl-CoA <=> 3-Methylglutaconyl-CoA. ATP + 3-Methylcrotonyl-CoA + HCO3- <=> ADP + Orthophosphate + 3-Methylglutaconyl-CoA (R04138, EC 6.4.1.4). Catalysed by 3-methylcrotonyl-CoA carboxylase alpha subunit: TrAtP1_012428 (25776418); 3-methylcrotonyl-CoA carboxylase beta subunit: TrAtP1_008936 (25784130).
7. 3-Methylglutaconyl-CoA <=> (S)-3-Hydroxy-3-methylglutaryl-CoA. (S)-3-Hydroxy-3-methylglutaryl-CoA <=> 3-Methylglutaconyl-CoA + H2O (R02085, EC 4.2.1.18). Catalysed by methylglutaconyl-CoA hydratase: TrAtP1_008349 (25784033).
8. (S)-3-Hydroxy-3-methylglutaryl-CoA <=> Acetoacetate. (S)-3-Hydroxy-3-methylglutaryl-CoA <=> Acetyl-CoA + Acetoacetate (R01360, EC 4.1.3.4). Catalysed by hydroxymethylglutaryl-CoA lyase: TrAtP1_005728 (25785531).

[Methionine biosynthesis, aspartate => homoserine => methionine (module M00017, complete in this genome)]
1. L-Aspartate <=> 4-Phospho-L-aspartate. ATP + L-Aspartate <=> ADP + 4-Phospho-L-aspartate (R00480, EC 2.7.2.4). Catalysed by aspartate kinase: TrAtP1_011059 (25775089).
2. 4-Phospho-L-aspartate <=> L-Aspartate 4-semialdehyde. L-Aspartate 4-semialdehyde + Orthophosphate + NADP+ <=> 4-Phospho-L-aspartate + NADPH + H+ (R02291, EC 1.2.1.11). Catalysed by aspartate-semialdehyde dehydrogenase: TrAtP1_008934 (25781754), TrAtP1_001720 (90958824).
3. L-Aspartate 4-semialdehyde <=> L-Homoserine. L-Homoserine + NAD+ <=> L-Aspartate 4-semialdehyde + NADH + H+ (R01773, EC 1.1.1.3). Catalysed by homoserine dehydrogenase: TrAtP1_001010 (25781091). Alternatively: L-Homoserine + NADP+ <=> L-Aspartate 4-semialdehyde + NADPH + H+ (R01775, EC 1.1.1.3). Catalysed by homoserine dehydrogenase: TrAtP1_001010.
4. L-Homoserine <=> O-Succinyl-L-homoserine. Succinyl-CoA + L-Homoserine <=> CoA + O-Succinyl-L-homoserine (R01777, EC 2.3.1.46). Catalysed by homoserine O-acetyltransferase/O-succinyltransferase: TrAtP1_013039 (25781405), TrAtP1_005205 (90959667).
5. O-Succinyl-L-homoserine <=> L-Cystathionine. O-Succinyl-L-homoserine + L-Cysteine <=> L-Cystathionine + Succinate (R03260, EC 2.5.1.48). Catalysed by cystathionine gamma-synthase: TrAtP1_008043 (25775513), TrAtP1_006740 (25775712).
6. From the product of step 3: L-Homoserine <=> O-Phospho-L-homoserine. ATP + L-Homoserine <=> ADP + O-Phospho-L-homoserine (R01771, EC 2.7.1.39). Catalysed by homoserine kinase: TrAtP1_006896 (25775338).
7. O-Phospho-L-homoserine <=> L-Cystathionine. Reaction R13363. No gene is listed for this step.
8. L-Cystathionine <=> L-Homocysteine. L-Cystathionine + H2O <=> L-Homocysteine + Ammonia + Pyruvate (R01286, EC 4.4.1.13). Catalysed by cysteine-S-conjugate beta-lyase: TrAtP1_001104 (25781114).
9. L-Homocysteine <=> L-Methionine. 5-Methyltetrahydropteroyltri-L-glutamate + L-Homocysteine <=> Tetrahydropteroyltri-L-glutamate + L-Methionine (R04405, EC 2.1.1.14). Catalysed by 5-methyltetrahydropteroyltriglutamate--homocysteine methyltransferase: TrAtP1_004064 (25775460).

[Deoxyribonucleotide biosynthesis, ADP/GDP/CDP/UDP => dATP/dGTP/dCTP/dUTP (module M00053, complete in this genome)]
1. ADP <=> dADP. dADP + Thioredoxin disulfide + H2O <=> Thioredoxin + ADP (R02017, EC 1.17.4.1). Catalysed by ribonucleoside-diphosphate reductase subunit M1: TrAtP1_000489 (25780867); ribonucleoside-diphosphate reductase subunit M2: TrAtP1_010011 (25776266).
2. dADP <=> dATP. ATP + dADP <=> ADP + dATP (R01137, EC 2.7.4.6). Catalysed by nucleoside-diphosphate kinase: TrAtP1_011420 (25782234).
3. New starting compound: GDP <=> dGDP. dGDP + Thioredoxin disulfide + H2O <=> GDP + Thioredoxin (R02019, EC 1.17.4.1). Catalysed by ribonucleoside-diphosphate reductase subunit M1: TrAtP1_000489; ribonucleoside-diphosphate reductase subunit M2: TrAtP1_010011.
4. dGDP <=> dGTP. ATP + dGDP <=> ADP + dGTP (R01857, EC 2.7.4.6). Catalysed by nucleoside-diphosphate kinase: TrAtP1_011420.
5. New starting compound: CDP <=> dCDP. dCDP + Thioredoxin disulfide + H2O <=> Thioredoxin + CDP (R02024, EC 1.17.4.1). Catalysed by ribonucleoside-diphosphate reductase subunit M1: TrAtP1_000489; ribonucleoside-diphosphate reductase subunit M2: TrAtP1_010011.
6. dCDP <=> dCTP. ATP + dCDP <=> ADP + dCTP (R02326, EC 2.7.4.6). Catalysed by nucleoside-diphosphate kinase: TrAtP1_011420.
7. New starting compound: UDP <=> dUDP. dUDP + Thioredoxin disulfide + H2O <=> Thioredoxin + UDP (R02018, EC 1.17.4.1). Catalysed by ribonucleoside-diphosphate reductase subunit M1: TrAtP1_000489; ribonucleoside-diphosphate reductase subunit M2: TrAtP1_010011.
8. dUDP <=> dUTP. ATP + dUDP <=> ADP + dUTP (R02331, EC 2.7.4.6). Catalysed by nucleoside-diphosphate kinase: TrAtP1_011420.

[Methionine salvage pathway (module M00034, complete in this genome)]
1. L-Methionine <=> S-Adenosyl-L-methionine. Orthophosphate + Diphosphate + S-Adenosyl-L-methionine <=> ATP + L-Methionine + H2O (R00177, EC 2.5.1.6). Catalysed by S-adenosylmethionine synthetase: TrAtP1_004482 (25782108).
2. S-Adenosyl-L-methionine <=> S-Adenosylmethioninamine. S-Adenosyl-L-methionine + H+ <=> S-Adenosylmethioninamine + CO2 (R00178, EC 4.1.1.50). Catalysed by S-adenosylmethionine decarboxylase: TrAtP1_011922 (25785305).
3. S-Adenosylmethioninamine <=> 5'-Methylthioadenosine. S-Adenosylmethioninamine + Putrescine <=> 5'-Methylthioadenosine + Spermidine (R01920, EC 2.5.1.16). Catalysed by spermidine synthase: TrAtP1_004024 (25782021).
4. 5'-Methylthioadenosine <=> 5-Methylthio-D-ribose. Reaction R01401. No gene is listed for this step.
5. 5-Methylthio-D-ribose <=> S-Methyl-5-thio-D-ribose 1-phosphate. Reaction R04143. No gene is listed for this step.
* Alternative to steps 4-5: 5'-Methylthioadenosine <=> S-Methyl-5-thio-D-ribose 1-phosphate. 5'-Methylthioadenosine + Orthophosphate <=> Adenine + S-Methyl-5-thio-D-ribose 1-phosphate (R01402, EC 2.4.2.28). Catalysed by 5'-methylthioadenosine phosphorylase: TrAtP1_008662 (25781714).
6. S-Methyl-5-thio-D-ribose 1-phosphate <=> S-Methyl-5-thio-D-ribulose 1-phosphate (R04420, EC 5.3.1.23). Catalysed by methylthioribose-1-phosphate isomerase: TrAtP1_007588 (25780710).
7. S-Methyl-5-thio-D-ribulose 1-phosphate <=> 2,3-Diketo-5-methylthiopentyl-1-phosphate. S-Methyl-5-thio-D-ribulose 1-phosphate <=> 2,3-Diketo-5-methylthiopentyl-1-phosphate + H2O (R07392, EC 4.2.1.109). Catalysed by methylthioribulose-1-phosphate dehydratase: TrAtP1_000771 (25781052).
8. 2,3-Diketo-5-methylthiopentyl-1-phosphate <=> 2-Hydroxy-3-keto-5-methylthiopentenyl-1-phosphate. Reaction R07393. No gene is listed for this step.
9. 2-Hydroxy-3-keto-5-methylthiopentenyl-1-phosphate <=> 1,2-Dihydroxy-5-(methylthio)pent-1-en-3-one. Reaction R07394. No gene is listed for this step.
* Alternative to steps 8-9: 2,3-Diketo-5-methylthiopentyl-1-phosphate <=> 1,2-Dihydroxy-5-(methylthio)pent-1-en-3-one. 2,3-Diketo-5-methylthiopentyl-1-phosphate + H2O <=> 1,2-Dihydroxy-5-(methylthio)pent-1-en-3-one + Orthophosphate (R07395, EC 3.1.3.77). Catalysed by enolase-phosphatase E1: TrAtP1_009779 (25780967).
10. 1,2-Dihydroxy-5-(methylthio)pent-1-en-3-one <=> 4-Methylthio-2-oxobutanoic acid. 1,2-Dihydroxy-5-(methylthio)pent-1-en-3-one + Oxygen <=> 4-Methylthio-2-oxobutanoic acid + Formate (R07364, EC 1.13.11.54). Catalysed by 1,2-dihydroxy-3-keto-5-methylthiopentene dioxygenase: TrAtP1_009892 (25780596).
11. 4-Methylthio-2-oxobutanoic acid => L-Methionine. Reaction R07396 or R12507. No gene is listed for this step.

[Citrate cycle, first carbon oxidation, oxaloacetate => 2-oxoglutarate (module M00010, complete in this genome)]
1. Oxaloacetate + Acetyl-CoA <=> Citrate. Citrate + CoA <=> Acetyl-CoA + H2O + Oxaloacetate (R00351, EC 2.3.3.1, 2.3.3.5). Catalysed by citrate synthase: TrAtP1_005610 (25775648); 2-methylcitrate synthase: TrAtP1_012071 (25781183).
2. Citrate <=> Isocitrate. Citrate <=> cis-Aconitate + H2O (R01325, EC 4.2.1.3). Catalysed by aconitate hydratase: TrAtP1_008036 (25776036), TrAtP1_002880 (90959119). Then: Isocitrate <=> cis-Aconitate + H2O (R01900, EC 4.2.1.3). Catalysed by aconitate hydratase: TrAtP1_008036, TrAtP1_002880. Alternatively: Citrate <=> Isocitrate (R01324, EC 4.2.1.3). Catalysed by aconitate hydratase: TrAtP1_008036, TrAtP1_002880.
3. Isocitrate <=> 2-Oxoglutarate. Isocitrate + NADP+ <=> Oxalosuccinate + NADPH + H+ (R01899, EC 1.1.1.42). Catalysed by isocitrate dehydrogenase: TrAtP1_006988 (25785657). Then: Oxalosuccinate <=> 2-Oxoglutarate + CO2 (R00268, EC 1.1.1.42). Catalysed by isocitrate dehydrogenase: TrAtP1_006988. Alternatively: Isocitrate + NADP+ <=> 2-Oxoglutarate + CO2 + NADPH + H+ (R00267, EC 1.1.1.42). Catalysed by isocitrate dehydrogenase: TrAtP1_006988. Alternatively: Isocitrate + NAD+ <=> 2-Oxoglutarate + CO2 + NADH + H+ (R00709, EC 1.1.1.41). Catalysed by isocitrate dehydrogenase (NAD+): TrAtP1_007560 (25780705), TrAtP1_001266 (25783861).

[Gluconeogenesis, oxaloacetate => fructose-6P (module M00003, complete in this genome)]
1. Oxaloacetate <=> Phosphoenolpyruvate. ATP + Oxaloacetate <=> ADP + Phosphoenolpyruvate + CO2 (R00341, EC 4.1.1.49). Catalysed by phosphoenolpyruvate carboxykinase (ATP): TrAtP1_008564 (25775208).
2. Phosphoenolpyruvate <=> 2-Phospho-D-glycerate. Reaction R00658 (TrAtP1_002624, TrAtP1_007983), as in step 9 of module M00001.
3. 2-Phospho-D-glycerate <=> 3-Phospho-D-glycerate. Reaction R01518 (TrAtP1_008387), as in step 8 of module M00001.
4. 3-Phospho-D-glycerate <=> 3-Phospho-D-glyceroyl phosphate. Reaction R01512 (TrAtP1_003155), as in step 7 of module M00001.
5. 3-Phospho-D-glyceroyl phosphate <=> D-Glyceraldehyde 3-phosphate. Reaction R01061 (TrAtP1_000413), as in step 6 of module M00001.
6. D-Glyceraldehyde 3-phosphate <=> Glycerone phosphate. Reaction R01015 (TrAtP1_004836, TrAtP1_003044), as in step 5 of module M00001.
7. Glycerone phosphate + D-Glyceraldehyde 3-phosphate <=> D-Fructose 1,6-bisphosphate. Reaction R01068 (TrAtP1_002971, TrAtP1_008837), as in step 4 of module M00001.
8. D-Fructose 1,6-bisphosphate <=> D-Fructose 6-phosphate. D-Fructose 1,6-bisphosphate + H2O <=> D-Fructose 6-phosphate + Orthophosphate (R00762, EC 3.1.3.11). Catalysed by fructose-1,6-bisphosphatase I: TrAtP1_000994 (25776293).

[Heme biosynthesis, animals and fungi, glycine => heme (module M00868, complete in this genome)]
1. Glycine <=> 5-Aminolevulinate. Succinyl-CoA + Glycine <=> 5-Aminolevulinate + CoA + CO2 (R00830, EC 2.3.1.37). Catalysed by 5-aminolevulinate synthase: TrAtP1_004619 (25775129).
2. 5-Aminolevulinate <=> Porphobilinogen. 2 5-Aminolevulinate <=> Porphobilinogen + 2 H2O (R00036, EC 4.2.1.24). Catalysed by porphobilinogen synthase: TrAtP1_003240 (25781491).
3. Porphobilinogen <=> Hydroxymethylbilane. 4 Porphobilinogen + H2O <=> Hydroxymethylbilane + 4 Ammonia (R00084, EC 2.5.1.61). Catalysed by hydroxymethylbilane synthase: TrAtP1_006881 (25775852), TrAtP1_011838 (25778221).
4. Hydroxymethylbilane <=> Uroporphyrinogen III. Hydroxymethylbilane <=> Uroporphyrinogen III + H2O (R03165, EC 4.2.1.75). Catalysed by uroporphyrinogen-III synthase: TrAtP1_008076 (25774944).
5. Uroporphyrinogen III <=> Coproporphyrinogen III. Uroporphyrinogen III <=> Coproporphyrinogen III + 4 CO2 (R03197, EC 4.1.1.37). Catalysed by uroporphyrinogen decarboxylase: TrAtP1_007998 (25775367).
6. Coproporphyrinogen III <=> Protoporphyrinogen IX. Coproporphyrinogen III + Oxygen <=> Protoporphyrinogen IX + 2 CO2 + 2 H2O (R03220, EC 1.3.3.3). Catalysed by coproporphyrinogen III oxidase: TrAtP1_003810 (25781593).
7. Protoporphyrinogen IX <=> Protoporphyrin. Protoporphyrinogen IX + 3 Oxygen <=> Protoporphyrin + 3 Hydrogen peroxide (R03222, EC 1.3.3.4). Catalysed by protoporphyrinogen/coproporphyrinogen III oxidase: TrAtP1_003967 (25779791).
8. Protoporphyrin <=> Heme. Protoporphyrin + Fe2+ <=> Heme + 2 H+ (R00310, EC 4.98.1.1). Catalysed by protoporphyrin/coproporphyrin ferrochelatase: TrAtP1_001191 (25781976).

[Shikimate pathway, phosphoenolpyruvate + erythrose-4P => chorismate (module M00022, complete in this genome)]
1. Phosphoenolpyruvate + D-Erythrose 4-phosphate <=> 2-Dehydro-3-deoxy-D-arabino-heptonate 7-phosphate. Phosphoenolpyruvate + D-Erythrose 4-phosphate + H2O <=> 2-Dehydro-3-deoxy-D-arabino-heptonate 7-phosphate + Orthophosphate (R01826, EC 2.5.1.54). Catalysed by 3-deoxy-7-phosphoheptulonate synthase: TrAtP1_006055 (25777496), TrAtP1_000757 (25781048), TrAtP1_008462 (25781674).
2. 2-Dehydro-3-deoxy-D-arabino-heptonate 7-phosphate <=> 3-Dehydroquinate. 2-Dehydro-3-deoxy-D-arabino-heptonate 7-phosphate <=> 3-Dehydroquinate + Orthophosphate (R03083, EC 4.2.3.4). Catalysed by pentafunctional AROM polypeptide: TrAtP1_009806 (25778372).
3. 3-Dehydroquinate <=> 3-Dehydroshikimate. 3-Dehydroquinate <=> 3-Dehydroshikimate + H2O (R03084, EC 4.2.1.10). Catalysed by 3-dehydroquinate dehydratase I: TrAtP1_003646 (25784234); 3-dehydroquinate dehydratase II: TrAtP1_012343 (25785720); pentafunctional AROM polypeptide: TrAtP1_009806.
4. 3-Dehydroshikimate <=> Shikimate. Shikimate + NADP+ <=> 3-Dehydroshikimate + NADPH + H+ (R02413, EC 1.1.1.25). Catalysed by pentafunctional AROM polypeptide: TrAtP1_009806.
5. Shikimate <=> Shikimate 3-phosphate. ATP + Shikimate <=> ADP + Shikimate 3-phosphate (R02412, EC 2.7.1.71). Catalysed by pentafunctional AROM polypeptide: TrAtP1_009806.
6. Shikimate 3-phosphate <=> 5-O-(1-Carboxyvinyl)-3-phosphoshikimate. Phosphoenolpyruvate + Shikimate 3-phosphate <=> Orthophosphate + 5-O-(1-Carboxyvinyl)-3-phosphoshikimate (R03460, EC 2.5.1.19). Catalysed by pentafunctional AROM polypeptide: TrAtP1_009806.
7. 5-O-(1-Carboxyvinyl)-3-phosphoshikimate <=> Chorismate. 5-O-(1-Carboxyvinyl)-3-phosphoshikimate <=> Chorismate + Orthophosphate (R01714, EC 4.2.3.5). Catalysed by chorismate synthase: TrAtP1_001411 (25781942).

[Ubiquinone biosynthesis, eukaryotes, 4-hydroxybenzoate + polyprenyl-PP => ubiquinone (module M00128, complete in this genome)]
1. 4-Hydroxybenzoate + all-trans-Polyprenyl diphosphate <=> 4-Hydroxy-3-polyprenylbenzoate. all-trans-Polyprenyl diphosphate + 4-Hydroxybenzoate <=> 4-Hydroxy-3-polyprenylbenzoate + Diphosphate (R05000, EC 2.5.1.39). Catalysed by 4-hydroxybenzoate polyprenyltransferase: TrAtP1_008021 (25780772).
2. 4-Hydroxy-3-polyprenylbenzoate <=> 3,4-Dihydroxy-5-polyprenylbenzoate. 4-Hydroxy-3-polyprenylbenzoate + 2 Reduced [2Fe-2S] ferredoxin + Oxygen + 2 H+ <=> 3,4-Dihydroxy-5-polyprenylbenzoate + 2 Oxidized [2Fe-2S] ferredoxin + H2O (R08770, EC 1.14.15.45). Catalysed by 4-hydroxy-3-polyprenylbenzoate 5-hydroxylase / 2-methoxy-6-polyprenylphenol 4-hydroxylase: TrAtP1_004382 (25775941).
3. 3,4-Dihydroxy-5-polyprenylbenzoate <=> 3-Methoxy-4-hydroxy-5-polyprenylbenzoate. 3,4-Dihydroxy-5-polyprenylbenzoate + S-Adenosyl-L-methionine <=> 3-Methoxy-4-hydroxy-5-polyprenylbenzoate + S-Adenosyl-L-homocysteine (R08771, EC 2.1.1.114). Catalysed by polyprenyldihydroxybenzoate methyltransferase / 3-demethylubiquinol 3-O-methyltransferase: TrAtP1_008659 (25780307).
4. 3-Methoxy-4-hydroxy-5-polyprenylbenzoate <=> 2-Polyprenyl-6-methoxyphenol. 3-Methoxy-4-hydroxy-5-polyprenylbenzoate <=> 2-Polyprenyl-6-methoxyphenol + CO2 (R08772, EC 4.1.1.130). Catalysed by 4-hydroxy-3-methoxy-5-polyprenylbenzoate decarboxylase: TrAtP1_001934 (25777210).
5. 2-Polyprenyl-6-methoxyphenol <=> 2-Methoxy-6-all-trans-polyprenyl-1,4-benzoquinol. 2-Polyprenyl-6-methoxyphenol + 2 Reduced [2Fe-2S] ferredoxin + Oxygen + 2 H+ <=> 2-Methoxy-6-all-trans-polyprenyl-1,4-benzoquinol + 2 Oxidized [2Fe-2S] ferredoxin + H2O (R13426, EC 1.14.15.46). Catalysed by 4-hydroxy-3-polyprenylbenzoate 5-hydroxylase / 2-methoxy-6-polyprenylphenol 4-hydroxylase: TrAtP1_004382.
6. 2-Methoxy-6-all-trans-polyprenyl-1,4-benzoquinol <=> 5-Methoxy-2-methyl-3-(all-trans-polyprenyl)benzene-1,4-diol. S-Adenosyl-L-methionine + 2-Methoxy-6-all-trans-polyprenyl-1,4-benzoquinol <=> S-Adenosyl-L-homocysteine + 5-Methoxy-2-methyl-3-(all-trans-polyprenyl)benzene-1,4-diol (R09737, EC 2.1.1.201). Catalysed by 2-methoxy-6-polyprenyl-1,4-benzoquinol methylase: TrAtP1_003842 (25775828).
7. 5-Methoxy-2-methyl-3-(all-trans-polyprenyl)benzene-1,4-diol => 2-Polyprenyl-3-methyl-6-methoxy-1,4-benzoquinone. Reaction R13456. No gene is listed for this step.
8. 2-Polyprenyl-3-methyl-6-methoxy-1,4-benzoquinone <=> 2-Polyprenyl-3-methyl-5-hydroxy-6-methoxy-1,4-benzoquinone. 2-Polyprenyl-3-methyl-6-methoxy-1,4-benzoquinone + NADH + Oxygen <=> 2-Polyprenyl-3-methyl-5-hydroxy-6-methoxy-1,4-benzoquinone + NAD+ + H2O (R13408, EC 1.14.13.253). Catalysed by 3-demethoxyubiquinone 3-hydroxylase (NADH): TrAtP1_003429 (25781522).
9. 2-Polyprenyl-3-methyl-5-hydroxy-6-methoxy-1,4-benzoquinone <=> Ubiquinone. 2-Polyprenyl-3-methyl-5-hydroxy-6-methoxy-1,4-benzoquinone + S-Adenosyl-L-methionine <=> Ubiquinone + S-Adenosyl-L-homocysteine (R08781, EC 2.1.1.64). Catalysed by polyprenyldihydroxybenzoate methyltransferase / 3-demethylubiquinol 3-O-methyltransferase: TrAtP1_008659.

[C5 isoprenoid biosynthesis, mevalonate pathway (module M00095, complete in this genome)]
1. Acetyl-CoA <=> Acetoacetyl-CoA. Reaction R00238 (TrAtP1_001649, TrAtP1_006682, TrAtP1_007706, TrAtP1_008485, TrAtP1_003022), as in step 28 of module M00087.
2. Acetoacetyl-CoA + Acetyl-CoA <=> (S)-3-Hydroxy-3-methylglutaryl-CoA. (S)-3-Hydroxy-3-methylglutaryl-CoA + CoA <=> Acetyl-CoA + H2O + Acetoacetyl-CoA (R01978, EC 2.3.3.10). Catalysed by hydroxymethylglutaryl-CoA synthase: TrAtP1_003863 (25775148).
3. (S)-3-Hydroxy-3-methylglutaryl-CoA <=> (R)-Mevalonate. (R)-Mevalonate + CoA + 2 NADP+ <=> (S)-3-Hydroxy-3-methylglutaryl-CoA + 2 NADPH + 2 H+ (R02082, EC 1.1.1.34). Catalysed by hydroxymethylglutaryl-CoA reductase (NADPH): TrAtP1_000156 (25775746).
4. (R)-Mevalonate <=> (R)-5-Phosphomevalonate. ATP + (R)-Mevalonate <=> ADP + (R)-5-Phosphomevalonate (R02245, EC 2.7.1.36). Catalysed by mevalonate kinase: TrAtP1_011547 (25780492).
5. (R)-5-Phosphomevalonate <=> (R)-5-Diphosphomevalonate. ATP + (R)-5-Phosphomevalonate <=> ADP + (R)-5-Diphosphomevalonate (R03245, EC 2.7.4.2). Catalysed by phosphomevalonate kinase: TrAtP1_001638 (25783953).
6. (R)-5-Diphosphomevalonate <=> Isopentenyl diphosphate. ATP + (R)-5-Diphosphomevalonate <=> ADP + Orthophosphate + Isopentenyl diphosphate + CO2 (R01121, EC 4.1.1.33). Catalysed by diphosphomevalonate decarboxylase: TrAtP1_010408 (25785607).
7. Isopentenyl diphosphate <=> Dimethylallyl diphosphate (R01123, EC 5.3.3.2). Catalysed by isopentenyl-diphosphate Delta-isomerase: TrAtP1_001605 (25781914).

[Tryptophan biosynthesis, chorismate => tryptophan (module M00023, complete in this genome)]
1. Chorismate <=> Anthranilate. Chorismate + Ammonia <=> Anthranilate + Pyruvate + H2O (R00985, EC 4.1.3.27). Catalysed by anthranilate synthase component I: TrAtP1_000368 (25780889); anthranilate synthase / indole-3-glycerol phosphate synthase / phosphoribosylanthranilate isomerase: TrAtP1_012749 (25776162). Alternatively: Chorismate + L-Glutamine <=> Anthranilate + Pyruvate + L-Glutamate (R00986, EC 4.1.3.27). Catalysed by anthranilate synthase component I: TrAtP1_000368; anthranilate synthase / indole-3-glycerol phosphate synthase / phosphoribosylanthranilate isomerase: TrAtP1_012749.
2. Anthranilate <=> N-(5-Phospho-D-ribosyl)anthranilate. N-(5-Phospho-D-ribosyl)anthranilate + Diphosphate <=> Anthranilate + 5-Phospho-alpha-D-ribose 1-diphosphate (R01073, EC 2.4.2.18). Catalysed by anthranilate phosphoribosyltransferase: TrAtP1_007761 (25780726).
3. N-(5-Phospho-D-ribosyl)anthranilate <=> 1-(2-Carboxyphenylamino)-1-deoxy-D-ribulose 5-phosphate (R03509, EC 5.3.1.24). Catalysed by anthranilate synthase / indole-3-glycerol phosphate synthase / phosphoribosylanthranilate isomerase: TrAtP1_012749.
4. 1-(2-Carboxyphenylamino)-1-deoxy-D-ribulose 5-phosphate <=> Indoleglycerol phosphate. 1-(2-Carboxyphenylamino)-1-deoxy-D-ribulose 5-phosphate <=> Indoleglycerol phosphate + CO2 + H2O (R03508, EC 4.1.1.48). Catalysed by anthranilate synthase / indole-3-glycerol phosphate synthase / phosphoribosylanthranilate isomerase: TrAtP1_012749.
5. Indoleglycerol phosphate <=> L-Tryptophan. L-Serine + Indoleglycerol phosphate <=> L-Tryptophan + D-Glyceraldehyde 3-phosphate + H2O (R02722, EC 4.2.1.20). Catalysed by tryptophan synthase: TrAtP1_003803 (25775222).

[Ornithine biosynthesis, glutamate => ornithine (module M00028, complete in this genome)]
1. L-Glutamate <=> N-Acetyl-L-glutamate. Acetyl-CoA + L-Glutamate <=> CoA + N-Acetyl-L-glutamate (R00259, EC 2.3.1.1). Catalysed by amino-acid N-acetyltransferase: TrAtP1_005863 (25784550); glutamate N-acetyltransferase / amino-acid N-acetyltransferase: TrAtP1_011767 (25780037).
2. N-Acetyl-L-glutamate <=> N-Acetyl-L-glutamate 5-phosphate. ATP + N-Acetyl-L-glutamate <=> ADP + N-Acetyl-L-glutamate 5-phosphate (R02649, EC 2.7.2.8). Catalysed by N-acetyl-gamma-glutamyl-phosphate reductase / acetylglutamate kinase: TrAtP1_006910 (25782459), TrAtP1_007985 (25785019).
3. N-Acetyl-L-glutamate 5-phosphate <=> N-Acetyl-L-glutamate 5-semialdehyde. N-Acetyl-L-glutamate 5-semialdehyde + Orthophosphate + NADP+ <=> N-Acetyl-L-glutamate 5-phosphate + NADPH + H+ (R03443, EC 1.2.1.38). Catalysed by N-acetyl-gamma-glutamyl-phosphate reductase / acetylglutamate kinase: TrAtP1_006910, TrAtP1_007985.
4. N-Acetyl-L-glutamate 5-semialdehyde <=> N-Acetylornithine. N-Acetylornithine + 2-Oxoglutarate <=> N-Acetyl-L-glutamate 5-semialdehyde + L-Glutamate (R02283, EC 2.6.1.11). Catalysed by acetylornithine aminotransferase: TrAtP1_009404 (90960536).
5. N-Acetylornithine <=> L-Ornithine. N-Acetylornithine + H2O <=> Acetate + L-Ornithine (R00669, EC 3.5.1.16). Catalysed by acetylornithine deacetylase: TrAtP1_007587 (25780709). Alternatively: N-Acetylornithine + L-Glutamate <=> L-Ornithine + N-Acetyl-L-glutamate (R02282, EC 2.3.1.35). Catalysed by glutamate N-acetyltransferase / amino-acid N-acetyltransferase: TrAtP1_011767.

[Glyoxylate cycle (module M00012, complete in this genome)]
1. Acetyl-CoA + Oxaloacetate <=> Citrate. Reaction R00351 (TrAtP1_005610, TrAtP1_012071), as in step 1 of module M00010.
2. Citrate <=> cis-Aconitate. Reaction R01325 (TrAtP1_008036, TrAtP1_002880), as in step 2 of module M00010.
3. cis-Aconitate <=> Isocitrate. Reaction R01900 (TrAtP1_008036, TrAtP1_002880), as in step 2 of module M00010.
4. Isocitrate <=> Glyoxylate. Isocitrate <=> Succinate + Glyoxylate (R00479, EC 4.1.3.1). Catalysed by isocitrate/methylisocitrate lyase: TrAtP1_004761 (25775918), TrAtP1_012070 (25776251).
5. Acetyl-CoA + Glyoxylate <=> (S)-Malate. (S)-Malate + CoA <=> Acetyl-CoA + H2O + Glyoxylate (R00472, EC 2.3.3.9). Catalysed by malate synthase: TrAtP1_008903 (25778936).
6. (S)-Malate <=> Oxaloacetate. (S)-Malate + NAD+ <=> Oxaloacetate + NADH + H+ (R00342, EC 1.1.1.37). Catalysed by malate dehydrogenase: TrAtP1_009713 (25780972), TrAtP1_002958 (25781452).

[Pyrimidine deoxyribonucleotide biosynthesis, UDP => dTTP (module M00938, complete in this genome)]
1. UDP <=> dUDP. Reaction R02018 (TrAtP1_000489, TrAtP1_010011), as in step 7 of module M00053.
2. dUDP <=> dUTP. Reaction R02331 (TrAtP1_011420), as in step 8 of module M00053.
3. dUTP <=> dUMP. dUTP + H2O <=> dUMP + Diphosphate (R02100, EC 3.6.1.23). Catalysed by dUTP diphosphatase: TrAtP1_001017 (25777734).
4. dUMP <=> dTMP. dUMP + 5,10-Methylenetetrahydrofolate <=> Dihydrofolate + dTMP (R02101, EC 2.1.1.45). Catalysed by thymidylate synthase: TrAtP1_006632 (25776314).
5. dTMP <=> dTDP. ATP + dTMP <=> ADP + dTDP (R02094, EC 2.7.4.9). Catalysed by dTMP kinase: TrAtP1_011834 (25783163).
6. dTDP <=> dTTP. ATP + dTDP <=> ADP + dTTP (R02093, EC 2.7.4.6). Catalysed by nucleoside-diphosphate kinase: TrAtP1_011420.

[Thiamine biosynthesis, pyridoxal-5P => TMP/thiamine/TPP (module M00898, complete in this genome)]
1. Glycine + NAD+ <=> ADP-5-ethyl-4-methylthiazole-2-carboxylate. NAD+ + Glycine + [Protein]-L-cysteine <=> ADP-5-ethyl-4-methylthiazole-2-carboxylate + Nicotinamide + [Protein]-dehydroalanine + 3 H2O (R10685, EC 2.4.2.60). Catalysed by cysteine-dependent adenosine diphosphate thiazole synthase: TrAtP1_003045 (25781467).
2. ADP-5-ethyl-4-methylthiazole-2-carboxylate <=> 2-(2-Carboxy-4-methylthiazol-5-yl)ethyl phosphate. Reaction R10711. No gene is listed for this step.
3. New starting compound: Pyridoxal phosphate <=> 4-Amino-2-methyl-5-(phosphooxymethyl)pyrimidine. Pyridoxal phosphate + L-Histidine <=> 4-Amino-2-methyl-5-(phosphooxymethyl)pyrimidine (R10686). Catalysed by pyrimidine precursor biosynthesis enzyme: TrAtP1_008266 (25781640).
4. 4-Amino-2-methyl-5-(phosphooxymethyl)pyrimidine <=> 4-Amino-5-hydroxymethyl-2-methylpyrimidine diphosphate. ATP + 4-Amino-2-methyl-5-(phosphooxymethyl)pyrimidine <=> ADP + 4-Amino-5-hydroxymethyl-2-methylpyrimidine diphosphate (R04509, EC 2.7.4.7). Catalysed by hydroxymethylpyrimidine/phosphomethylpyrimidine kinase / thiaminase: TrAtP1_009418 (25785129).
5. 4-Amino-5-hydroxymethyl-2-methylpyrimidine diphosphate + 2-(2-Carboxy-4-methylthiazol-5-yl)ethyl phosphate <=> Thiamin monophosphate. 4-Amino-5-hydroxymethyl-2-methylpyrimidine diphosphate + 2-(2-Carboxy-4-methylthiazol-5-yl)ethyl phosphate <=> Thiamin monophosphate + Diphosphate + CO2 (R10712, EC 2.5.1.3). Catalysed by thiamine-phosphate diphosphorylase / hydroxyethylthiazole kinase: TrAtP1_004621 (25778152).
6. Thiamin monophosphate <=> Thiamine. Thiamin monophosphate + H2O <=> Thiamine + Orthophosphate (R02135, EC 3.1.3.1, 3.1.3.2). Catalysed by alkaline phosphatase: TrAtP1_009492 (25785149); acid phosphatase: TrAtP1_004411 (25782097), TrAtP1_012323 (25785049); low molecular weight phosphotyrosine protein phosphatase: TrAtP1_006940 (25782453).
7. Thiamine <=> Thiamin diphosphate. ATP + Thiamine <=> AMP + Thiamin diphosphate (R00619, EC 2.7.6.2). Catalysed by thiamine pyrophosphokinase: TrAtP1_003087 (25781473).
